NAD metabolism in Lactobacillus paracasei LPC 37
Subsystem of AGORA2 Lactobacillus paracasei LPC 37, a genome-scale metabolic model of Lactobacillus paracasei LPC 37, version 2.01. It holds 12 reactions and 13 genes.
Reactions are grouped by the subsystem they have in other AGORA2 strains.

1. NAD Kinase (NADK), EC 2.7.1.23
   ATP + NAD+ -> ADP + H+ + NADP+  (cytoplasm)
   Genes: LCALPC37_RS09825

2. NAD kinase (dTTP) (NADK2), EC 2.7.1.23
   dTTP + NAD+ -> dTDP + H+ + NADP+  (cytoplasm)
   Genes: LCALPC37_RS09825

3. nicotinamide-nucleotide adenylyltransferase (NMNAT), EC 2.7.7.1, 2.7.7.18
   ATP + H+ + NMN -> NAD+ + Diphosphate  (cytoplasm)
   Genes: LCALPC37_RS10295

4. NMN phosphatase (NMNPH), EC 3.1.3.2
   ADP + H+ + NMN -> ATP + N-Ribosylnicotinamide  (cytoplasm)
   Genes: LCALPC37_RS08315

5. Purine-Nucleoside Phosphorylase (PNP), EC 2.4.2.-, 2.4.2.1
   phosphate + N-Ribosylnicotinamide <-> H+ + Nicotinamide + alpha-D-Ribose 1-phosphate  (cytoplasm)
   Genes: LCALPC37_RS01370 or WP_003586589.1

6. nicotinamidase (NNAM), EC 3.5.1.19
   H2O + Nicotinamide -> Nicotinate + Ammonium  (cytoplasm)
   Genes: LCALPC37_RS00015

7. NAPRTase (NAPRT), EC 2.4.2.11
   H+ + Nicotinate + 5-Phospho-alpha-D-ribose 1-diphosphate -> Nicotinate D-ribonucleotide + Diphosphate  (cytoplasm)
   Genes: WP_032675750.1 or LCALPC37_RS04220 or LCALPC37_RS00020 or WP_003660548.1

8. Nicotinate-Nucleotide Adenylyltransferase (NNATr), EC 2.7.7.1, 2.7.7.18
   ATP + H+ + Nicotinate D-ribonucleotide -> Deamino-NAD+ + Diphosphate  (cytoplasm)
   Genes: 1051656.3.781_4.peg

9. NAD synthase (nh3) (NADS1), EC 6.3.1.5, 6.3.5.1
   ATP + Deamino-NAD+ + Ammonium -> AMP + H+ + NAD+ + Diphosphate  (cytoplasm)
   Genes: 1051656.3.2146.peg

10. NAD Synthase (Glutamine-Hydrolysing) (NADS2), EC 6.3.5.1
   ATP + Deamino-NAD+ + L-glutamine + H2O -> AMP + L-glutamate + H+ + NAD+ + Diphosphate  (cytoplasm)
   Genes: WP_003579703.1

11. Nicotinate-nucleotide dimethylbenzimidazole phosphoribosyltransferase (NNDMBRT), EC 2.4.2.21
   5,6-Dimethylbenzimidazole + Nicotinate D-ribonucleotide -> N1-(5-Phospho-alpha-D-ribosyl)-5,6-dimethylbenzimidazole + H+ + Nicotinate  (cytoplasm)

12. nucleotide phosphatase (NP1_r), EC 2.4.2.1
   H+ + Nicotinate + alpha-D-Ribose 1-phosphate <-> Nicotinate D-ribonucleoside + phosphate  (cytoplasm)
   Genes: LCALPC37_RS01370 or WP_003586589.1